One subsystem of Path2Models BMID000000142558, a genome-scale metabolic model of Bacillus amyloliquefaciens IT-45: 1 reaction and 6 genes.
The model assigns no subsystems; reactions are grouped by the KEGG pathway of their KEGG reaction, so a group may be only a fragment of its pathway. Arrows are two-way because the pipeline did not curate directions.

1. Acetyl-CoA:carbon-dioxide ligase (ADP-forming), EC 6.4.1.2
   H(+) + malonyl-CoA(5-) + ADP + phosphate <-> acetyl-CoA(4-) + ATP + bicarbonate  (intracellular)
   Genes: KSO_005900 or KSO_005905 or KSO_008035 or KSO_008040 or KSO_010180 or KSO_010185

Genes: KSO_005900, KSO_005905, KSO_008035, KSO_008040, KSO_010180, KSO_010185

Subsystem: Aflatoxin biosynthesis